AGORA2 Streptococcus sanguinis SK49: Glutamate metabolism
Organism: Streptococcus sanguinis SK49
8 reactions and 9 genes.

1. D-Glutamate hydro-lyase (cyclizing) (GLUHL)
   D-Glutamate ⇌ 5-Oxo-D-proline + Water  (cytosol)
   Genes: WP_002933225.1 or HMPREF9380_RS06090

2. glutamate racemase (GLUR), EC 5.1.1.3
   D-Glutamate ⇌ L-glutamate  (cytosol)
   Genes: 888808.3.1754.peg

3. L-Alanine Transaminase (ALATA_L), EC 2.6.1.2
   2-Oxoglutarate + L-alanine ⇌ L-glutamate + Pyruvate  (cytosol)
   Genes: 888808.3.501.peg

4. ATP:L-glutamate 1-phosphotransferase (G1PT)
   ATP + L-glutamate + proton ⇌ ADP + L-Glutamyl 1-phosphate  (cytosol)
   Genes: HMPREF9380_RS00510 or WP_004193816.1

5. Glutamine Synthetase (GLNS), EC 6.3.1.2
   ATP + L-glutamate + Ammonium → ADP + L-glutamine + proton + hydrogenphosphate  (cytosol)
   Genes: 888808.3.2130_18.peg

6. L-Glutamate:NADP+ oxidoreductase (transaminating) (GLUOX), EC 1.4.1.13
   2 L-glutamate + Nicotinamide adenine dinucleotide phosphate ⇌ 2-Oxoglutarate + L-glutamine + proton + Nicotinamide adenine dinucleotide phosphate - reduced  (cytosol)
   Genes: unknown gene and HMPREF9380_RS02475

7. glutamate dehydrogenase (NADP) (GLUDy), EC 1.4.1.4
   L-glutamate + Water + Nicotinamide adenine dinucleotide phosphate ⇌ 2-Oxoglutarate + proton + Nicotinamide adenine dinucleotide phosphate - reduced + Ammonium  (cytosol)
   Genes: 888808.3.320_8.peg

8. 1-pyrroline-5-carboxylate dehydrogenase (P5CD), EC 1.5.1.12
   1-Pyrroline-5-carboxylate + 2 Water + Nicotinamide adenine dinucleotide → L-glutamate + proton + Nicotinamide adenine dinucleotide - reduced  (cytosol)

Genes: 888808.3.501.peg, HMPREF9380_RS00510, WP_004193816.1, 888808.3.2130_18.peg, 888808.3.320_8.peg, WP_002933225.1, HMPREF9380_RS06090, HMPREF9380_RS02475, 888808.3.1754.peg